Pathway: Lysine degradation - Metallosphaera sedula MJ1HA
KEGG pathway memj00310
Organism: Metallosphaera sedula MJ1HA (Prokaryotes > Archaea > Thermoproteota > Metallosphaera)
The steps and any description are KEGG's general ones. This genome's genes are matched to them by orthology.
Class: Metabolism > Amino acid metabolism

[Reactions]
Crotonoyl-CoA => (S)-3-Hydroxybutanoyl-CoA. (S)-3-Hydroxybutanoyl-CoA <=> Crotonoyl-CoA + H2O (R03026, EC 4.2.1.17). Catalysed by enoyl-CoA hydratase: MJ1HA_0478.
Acetoacetyl-CoA => Acetyl-CoA. 2 Acetyl-CoA <=> CoA + Acetoacetyl-CoA (R00238, EC 2.3.1.9). Catalysed by acetyl-CoA C-acetyltransferase: MJ1HA_0357, MJ1HA_0358, MJ1HA_0480, MJ1HA_0490, MJ1HA_0766, MJ1HA_1495, MJ1HA_1874.
Enzyme N6-(dihydrolipoyl)lysine => Enzyme N6-(lipoyl)lysine. Enzyme N6-(dihydrolipoyl)lysine + NAD+ <=> Enzyme N6-(lipoyl)lysine + NADH + H+ (R07618, EC 1.8.1.4). Catalysed by dihydrolipoyl dehydrogenase: MJ1HA_1219, MJ1HA_1768, MJ1HA_2239, MJ1HA_2277.
